Organism: Bos taurus
Category: Metabolic

Description
A triglyceride (TG, triacylglycerol, TAG, or triacylglyceride) is an ester derived from glycerol and three fatty acids. Triglycerides are the main constituents of body fat in humans and other animals, as well as vegetable fat. They are also present in the blood to enable the bidirectional transference of adipose fat and blood glucose from the liver, and are a major component of human skin oils (Wikipedia). De novo biosynthesis of triglycerides is also known as the phosphatidic acid pathway, and it is mainly associated with the liver and adipose tissue. All membrane-localized enzymes are coloured dark green in the image. First, dihydroxyacetone phosphate (or glycerone phosphate) from glycolysis is used by the cytosolic enzyme glycerol-3-phosphate dehydrogenase [NAD(+)] to synthesize sn-glycerol 3-phosphate. Second, the mitochondrial outer membrane enzyme glycerol-3-phosphate acyltransferase esterifies an acyl-group to the sn-1 position of sn-glycerol 3-phosphate to form 1-acyl-sn-glycerol 3-phosphate (lysophosphatidic acid or LPA). The next three steps are localized to the endoplasmic reticulum membrane. The enzyme 1-acyl-sn-glycerol-3-phosphate acyltransferase converts LPA into phosphatidic acid (1,2-diacyl-sn-glycerol 3-phosphate) by esterifying an acyl-group to the sn-2 position of the glycerol backbone. Next, magnesium-dependent phosphatidate phosphatase catalyzes the conversion of phosphatidic acid into diacylglycerol. Last, the enzyme diacylglycerol O-acyltransferase synthesizes triacylglycerol from diacylglycerol and a fatty acyl-CoA.

Reactions
1. NADH + Dihydroxyacetone phosphate + Hydrogen Ion => NAD + Glycerol 3-phosphate; catalyst: Glycerol-3-phosphate dehydrogenase [NAD(+)], cytoplasmic (GPD1)
2. Stearoyl-CoA + Glycerol 3-phosphate => Coenzyme A + LPA(18:0/0:0); catalyst: Dihydroxyacetone phosphate acyltransferase (GNPAT)
3. Transport: LPA(18:0/0:0) [Mitochondrial Outer Membrane] => LPA(18:0/0:0) [Endoplasmic Reticulum Membrane]
4. LPA(18:0/0:0) + alpha-Linolenoyl-CoA => Coenzyme A + PA(18:0/18:3(9Z,12Z,15Z)); catalyst: 1-acyl-sn-glycerol-3-phosphate acyltransferase alpha (AGPAT1)
5. PA(18:0/18:3(9Z,12Z,15Z)) + Water => DG(18:0/18:3(9Z,12Z,15Z)/0:0) + Phosphate; catalyst: Lipin 1 (LPIN1)
6. DG(18:0/18:3(9Z,12Z,15Z)/0:0) + Dihomo-gamma-Linolenoyl-CoA => Coenzyme A + TG(18:0/18:3(9Z,12Z,15Z)/20:3(8Z,11Z,14Z)); catalyst: Diacylglycerol O-acyltransferase 1 (DGAT1)

Linked pathways
Glycolysis via Dihydroxyacetone phosphate

Proteins
Glycerol-3-phosphate dehydrogenase [NAD(+)], cytoplasmic (GPD1, Q5EA88); Dihydroxyacetone phosphate acyltransferase (GNPAT, A4IF87); Lipin 1 (LPIN1, E1BPE8); Diacylglycerol O-acyltransferase 1 (DGAT1, Q8MK44); 1-acyl-sn-glycerol-3-phosphate acyltransferase alpha (AGPAT1, Q95JH2)

Metabolites
Coenzyme A; DG(18:0/18:3(9Z,12Z,15Z)/0:0); Dihomo-gamma-Linolenoyl-CoA; Dihydroxyacetone phosphate; Glycerol 3-phosphate; Hydrogen Ion; LPA(18:0/0:0); NAD; NADH; PA(18:0/18:3(9Z,12Z,15Z)); Phosphate; Stearoyl-CoA; TG(18:0/18:3(9Z,12Z,15Z)/20:3(8Z,11Z,14Z)); Water; alpha-Linolenoyl-CoA

Pathway: De Novo Triacylglycerol Biosynthesis TG(18:0/18:3(9Z,12Z,15Z)/20:3(8Z,11Z,14Z)) (SMP0074663, PW075679)